palmitoleate biosynthesis II (plants and bacteria) in Bifidobacterium adolescentis
Subsystem of protein (wtscott31/megasphaera-mjr8396c-gem), a genome-scale metabolic model of Bifidobacterium adolescentis. It holds 6 reactions and 1 gene.

1. Dodecanoyl-[acyl-carrier-protein] hydrolase (rxn06556_c0), EC 3.1.2.21
   H2O + Dodecanoyl-ACP -> H+ + ACP + ddca  (cytosol)
   Genes: WP_038445502.1

2. fatty-acyl-ACP hydrolase (rxn08433_c0), EC 3.1.2.14
   H2O + Decanoyl-ACP -> H+ + ACP + Decanoate  (cytosol)

3. fatty-acyl-ACP hydrolase (rxn08434_c0), EC 3.1.2.14
   H2O + Myristoyl-ACP -> H+ + ACP + Myristic acid  (cytosol)

4. fatty-acyl-ACP hydrolase (rxn08438_c0), EC 3.1.2.14
   H2O + Octanoyl-ACP -> H+ + ACP + octanoate  (cytosol)

5. fatty-acyl-ACP hydrolase (rxn09456_c0), EC 3.1.2.14
   H2O + Octadecanoyl-ACP -> H+ + ACP + ocdca  (cytosol)

6. RXN-9548 (rxn34724_c0), EC 3.1.2.14
   H2O + Stearoyl-[acyl-carrier protein] -> H+ + ACP + ocdca  (cytosol)